Tryptophan metabolism in Lacticaseibacillus paracasei subsp. paracasei Lpp46
Subsystem of Lactobacillus paracasei subsp. paracasei Lpp46 (Tjmoutinho/Lactobacillus), a genome-scale metabolic model of Lacticaseibacillus paracasei subsp. paracasei Lpp46. It holds 3 reactions and 2 genes.
The model file names no subsystems; reactions are grouped by the subsystem or pathway that their identifiers have in BiGG, VMH, KEGG or MetaCyc, so a group may be only a fragment of its pathway.

1. rxn03366 (rxn03366_c), EC 1.2.1.-
   H2O + NADP + 5-(2'-Formylethyl)-4,6-dihydroxypicolinate <=> NADPH + 2 H+ + 5-(2'-Carboxyethyl)-4,6-dihydroxypicolinate  (cytosol)
   Genes: 1256222_._3_._peg_._261

2. rxn03365 (rxn03365_c), EC 1.2.1.-
   H2O + NAD + 5-(2'-Formylethyl)-4,6-dihydroxypicolinate <=> NADH + 2 H+ + 5-(2'-Carboxyethyl)-4,6-dihydroxypicolinate  (cytosol)
   Genes: 1256222_._3_._peg_._261

3. 2-oxoadipate dehydrogenase complex (rxn01418_c), EC 1.2.4.2, 1.8.1.4, 2.3.1.61
   NAD + CoA + H+ + 2-Oxoadipate <=> NADH + CO2 + Glutaryl-CoA  (cytosol)
   Genes: 1256222_._3_._peg_._884